NT5075 (franciscozorrilla/melanie_screen_GEMs): Aromatic Compound degradation
Organism: an organism or community that the file does not name
20 reactions and 2 genes.
The model file names no subsystems; reactions are grouped by the subsystem or pathway that their identifiers have in BiGG, VMH, KEGG or MetaCyc, so a group may be only a fragment of its pathway.

1. Benzyl alcohol dehydrogenase (BZALDH), EC 1.1.1.90
   NAD+ + Benzyl alcohol <=> H+ + NADH + Benzaldehyde  (cytosol)

2. Benzaldehyde dehydrogenase (BZDH), EC 1.2.1.29
   H2O + NAD+ + Benzaldehyde => 2 H+ + NADH + Benzoate  (cytosol)

3. Benzoate CoA ligase (BCOALIG), EC 6.2.1.25
   ATP + CoA + 4 H+ + Benzoate => AMP + Diphosphate + Benzoyl-CoA  (cytosol)

4. Benzoylsuccinyl-CoA thiolase (BSCT)
   CoA + 4 H+ + O-Succinylbenzoyl-CoA <=> Succinyl-CoA + Benzoyl-CoA  (cytosol)

5. Succinyl:benzoate CoA transferase (SUCBZT1)
   4 H+ + Succinyl-CoA + Benzoate <=> Succinate + Benzoyl-CoA  (cytosol)

6. Benzylsuccinate CoA-transferase (BZSCT), EC 2.8.3.15
   Succinyl-CoA + Benzylsuccinate <=> Succinate + Benzylsuccinyl-CoA  (cytosol)

7. Succinyl:4-hydroxybenzoate CoA transferase (SUCBZT2)
   4-Hydroxybenzoate + Succinyl-CoA <=> Succinate + 4 hydroxybenoyl CoA  (cytosol)

8. 4-hydroxybenzoylCoA reducatse (4HBZR)
   6 H+ + 4 hydroxybenoyl CoA + Ferredoxin (reduced form 4:2) => H2O + Benzoyl-CoA + Ferredoxin (oxidized form 4:2)  (cytosol)
   Genes: NC_012778_1_1408

9. Benzylsuccinyl-CoA dehydrogenase (BZSCD)
   FADH2 + E-Phenylitaconyl-CoA => FAD + Benzylsuccinyl-CoA  (cytosol)

10. Benzylsuccinate synthase (BZSS), EC 4.1.99.11
   Fumarate + Toluene <=> Benzylsuccinate  (cytosol)

11. P-cresol transport vis diffusion (extra-organism to periplasm) (CREStex)
   P-Cresol [periplasm] <=> P-Cresol [extracellular space]

12. P-cresol methylhydroxylase (membrane bound, enzyme) (PCMEH2pp)
   H2O + P-Cresol + 2 Periplasmic cytochromes c type oxidized => 2 H+ + 4-Hydroxy-benzyl alcohol + 2 Periplasmic cytochromes c type - reduced  (periplasm)

13. P-cresol methylhydroxylase / 4-hydroxybenzyl alcohol dehydrogenase(membrane bound, enzyme) (PCMEH3pp)
   Menaquinone 8 [cytosol] + 4-Hydroxy-benzyl alcohol [periplasm] => Menaquinol 8 [cytosol] + 4-Hydroxybenzaldehyde [periplasm]

14. Phenol transport via diffusion (extra-organism to periplasm) (PHENOLtex)
   Phenol [periplasm] <=> Phenol [extracellular space]
   Genes: NC_012778_1_759

15. Phenylphosphate synthase (PHEPS), EC 2.7.9.-
   ATP + H2O + Phenol => AMP + 2 H+ + Phosphate + Phenylphosphate  (cytosol)

16. Phenylphosphate carboxylase (PHEPC), EC 6.4.1.-
   CO2 + H2O + Phenylphosphate <=> 4-Hydroxybenzoate + H+ + Phosphate  (cytosol)

17. 4-hydroxybenzoate--coenzyme A ligase (BCOALIG2), EC 6.2.1.27
   4-Hydroxybenzoate + ATP + CoA => AMP + Diphosphate + 4 hydroxybenoyl CoA  (cytosol)

18. Phenylitaconyl-CoA hydratase (PICH), EC 4.2.1.-
   H2O + E-Phenylitaconyl-CoA <=> (Hydroxymethylphenyl)succinyl-CoA  (cytosol)

19. 2-[hydroxy(phenyl)methyl]-succinyl-CoA dehydrogenase (HMPSCD)
   NAD+ + (Hydroxymethylphenyl)succinyl-CoA <=> H+ + NADH + O-Succinylbenzoyl-CoA  (cytosol)

20. VNDH 2 (VNDH_2), EC 1.2.1.64
   H2O + NAD+ + 4-Hydroxybenzaldehyde => 4-Hydroxybenzoate + 2 H+ + NADH  (cytosol)

Genes: NC_012778_1_1408, NC_012778_1_759